Nicotinate and nicotinamide metabolism in Tissierella praeacuta
Subsystem of 43131.3 (emmamglass/ProbioticsAndWomensHealth), a genome-scale metabolic model of Tissierella praeacuta. It holds 17 reactions and 26 genes.
The model file names no subsystems; reactions are grouped by the subsystem or pathway that their identifiers have in BiGG, VMH, KEGG or MetaCyc, so a group may be only a fragment of its pathway.
Gene identifiers with a prefix, such as spoa:EQM13_12490, appear to be sequence matches in KEGG and can belong to other species.

1. Rxnbwi-19.X (rxn38696_c), EC 2.7.1.23
   ATP + NAD <-> NADP + ADP + H+  (cytosol)
   Genes: spoa:EQM13_12490 or hma:rrnAC0821

2. Maleamate Amidohydrolase (rxn02523_c), EC 3.5.1.107
   Maleate + NH3 <-> Maleamate + H2O  (cytosol)
   Genes: cbol:CGC65_18555

3. NAD diphosphatase (rxn38181_c), EC 3.6.1.22, 3.6.1.9
   H2O + NAD -> AMP + 2 H+ + Nicotinamide ribonucleotide  (cytosol)
   Genes: hpr:PARA_03980 or spoa:EQM13_13165

4. Nicotinamide ribonucleotide phosphohydrolase (rxn30860_c), EC 3.1.3.5
   Nicotinamide ribonucleotide + H2O <-> N-Ribosylnicotinamide + Phosphate  (cytosol)
   Genes: mdv:C5Q96_06450 or gfe:Gferi_17650 or csq:CSCA_3597 or bana:BARAN1_0251

5. N-Ribosylnicotinamide:orthophosphate ribosyltransferase (rxn01646_c), EC 2.4.2.1
   Phosphate + N-Ribosylnicotinamide <-> Nicotinamide + H+ + Ribose 1-phosphate  (cytosol)
   Genes: aft:BBF96_08575 or cbv:U729_1252 or cad:Curi_c14050

6. Nicotinamidase (rxn38280_c), EC 3.5.1.19, 3.5.1.4
   H2O + Nicotinamide <-> NH3 + Niacin  (cytosol)
   Genes: spoa:EQM13_11560

7. nicotinate:NADP+ 6-oxidoreductase (hydroxylating) (rxn01261_c), EC 1.17.1.5
   Niacin + H2O + NADP <-> 6-Hydroxynicotinate + NADPH + H+  (cytosol)
   Genes: aoe:Clos_0377 or mta:Moth_1225 or dor:Desor_1381

8. Nicotinate D-ribonucleoside:orthophosphate ribosyltransferase (rxn01647_c), EC 2.4.2.1
   Nicotinate D-ribonucleoside + Phosphate <-> H+ + Niacin + Ribose 1-phosphate  (cytosol)
   Genes: aft:BBF96_08575 or cbv:U729_1252 or cad:Curi_c14050

9. Nicotinate Phosphoribosyltransferase (rxn31946_c), EC 2.4.2.11
   PPi + Nicotinate ribonucleotide <-> PRPP + Niacin  (cytosol)
   Genes: aaxa:NCTC10138_01451 or spoa:EQM13_00905

10. N-ribosylnicotinamide ribohydrolase (rxn15165_c), EC 3.2.2.-, 3.2.2.1
   H2O + N-Ribosylnicotinamide -> beta-D-Ribofuranose + H+ + Nicotinamide  (cytosol)
   Genes: crs:FQB35_12040 or dtn:DTL3_0303

11. ATP:N-ribosylnicotinamide 5'-phosphotransferase (rxn01671_c), EC 2.7.1.22
   ATP + N-Ribosylnicotinamide <-> ADP + H+ + Nicotinamide ribonucleotide  (cytosol)
   Genes: smf:Smon_0517

12. Atp:Nicotinamide-Nucleotide Adenylyltransferase, Nucleus (rxn35311_c), EC 2.7.7.1, 2.7.7.18
   ATP + Nicotinamide ribonucleotide <-> NAD + PPi  (cytosol)
   Genes: clt:CM240_1495 or mul:MUL_3692 or smf:Smon_0517 or ccl:Clocl_3056

13. Nicotinamide-D-ribonucleotide amidohydrolase (rxn01669_c), EC 3.5.1.42
   H2O + Nicotinamide ribonucleotide <-> NH3 + Nicotinate ribonucleotide  (cytosol)
   Genes: spoa:EQM13_08745

14. Nicotinate D-ribonucleotide phosphohydrolase (rxn02400_c), EC 3.1.3.5
   H2O + Nicotinate ribonucleotide -> Nicotinate D-ribonucleoside + Phosphate  (cytosol)
   Genes: mdv:C5Q96_06450 or gfe:Gferi_17650 or csq:CSCA_3597 or bana:BARAN1_0251

15. Atp:Nicotinamide-Nucleotide Adenylyltransferase, Nucleus (rxn35310_c), EC 2.7.7.1, 2.7.7.18
   ATP + Nicotinate ribonucleotide -> PPi + Deamido-NAD  (cytosol)
   Genes: clt:CM240_1495 or mul:MUL_3692 or smf:Smon_0517 or ccl:Clocl_3056

16. Nad(+) Synthetase (rxn32216_c), EC 6.3.1.5, 6.3.5.1
   Deamido-NAD + ATP + NH3 -> NAD + PPi + AMP + 2 H+  (cytosol)
   Genes: cad:Curi_c10430

17. Deamino-NAD+ nucleotidohydrolase (rxn02154_c), EC 3.6.1.22, 3.6.1.9
   H2O + Deamido-NAD <-> AMP + 2 H+ + Nicotinate ribonucleotide  (cytosol)
   Genes: hpr:PARA_03980 or spoa:EQM13_13165